Arginine and proline metabolism in an organism or community that the file does not name
Subsystem of GCF_019125695.1 (pascalaldo/bigg_models_data), a genome-scale metabolic model of an organism or community that the file does not name. It holds 23 reactions and 21 genes.
The model file names no subsystems; reactions are grouped by the subsystem or pathway that their identifiers have in BiGG, VMH, KEGG or MetaCyc, so a group may be only a fragment of its pathway.

- 4-Aminobutanal + H2O + Nicotinamide adenine dinucleotide → 4-Aminobutanoate + 2 H+ + Nicotinamide adenine dinucleotide - reduced in the cytosol. Aminobutyraldehyde dehydrogenase (EC 1.2.1.-, 1.2.1.19, 1.2.1.3), encoded by CLOINNGCF_019125695_15505.
- N2-Acetyl-L-ornithine + H2O → Acetate + Ornithine in the cytosol. Acetylornithine deacetylase (EC 3.5.1.14, 3.5.1.16), encoded by CLOINNGCF_019125695_02065.
- Carbamoyl phosphate + Ornithine ⇌ L-Citrulline + H+ + Phosphate in the cytosol. Ornithine carbamoyltransferase (EC 2.1.3.3), encoded by CLOINNGCF_019125695_09610.
- L-Aspartate + ATP + L-Citrulline → AMP + N(omega)-(L-Arginino)succinate + H+ + Diphosphate in the cytosol. Argininosuccinate synthase (EC 6.3.4.5), encoded by CLOINNGCF_019125695_09580.
- N(omega)-(L-Arginino)succinate ⇌ L-Arginine + Fumarate in the cytosol. Argininosuccinate lyase (EC 4.3.2.1), encoded by CLOINNGCF_019125695_09585.
- N2-Acetyl-L-ornithine + 2-Oxoglutarate ⇌ N-Acetyl-L-glutamate 5-semialdehyde + L-Glutamate in the cytosol. Acetylornithine transaminase (EC 2.6.1.11), encoded by CLOINNGCF_019125695_09605.
- N-Acetyl-L-glutamate 5-semialdehyde + Nicotinamide adenine dinucleotide phosphate + Phosphate ⇌ N-Acetyl-L-glutamyl 5-phosphate + H+ + Nicotinamide adenine dinucleotide phosphate - reduced in the cytosol. N-acetyl-g-glutamyl-phosphate reductase (EC 1.2.1.38), encoded by CLOINNGCF_019125695_09590.
- Acetyl-CoA + L-Glutamate → N-Acetyl-L-glutamate + Coenzyme A + H+ in the cytosol. N-acetylglutamate synthase (EC 2.3.1.1), encoded by CLOINNGCF_019125695_09595.
- N-Acetyl-L-glutamate + ATP → N-Acetyl-L-glutamyl 5-phosphate + ADP in the cytosol. Acetylglutamate kinase (EC 2.7.2.8), encoded by CLOINNGCF_019125695_09600.
- ATP + L-Glutamate → ADP + L-Glutamate 5-phosphate in the cytosol. Glutamate 5-kinase (EC 2.7.2.11), encoded by CLOINNGCF_019125695_03870.
- L-Glutamate 5-phosphate + H+ + Nicotinamide adenine dinucleotide phosphate - reduced → L-Glutamate 5-semialdehyde + Nicotinamide adenine dinucleotide phosphate + Phosphate in the cytosol. Glutamate-5-semialdehyde dehydrogenase (EC 1.2.1.41), encoded by CLOINNGCF_019125695_03865.
- L-Glutamate 5-semialdehyde → 1-Pyrroline-5-carboxylate + H2O + H+ in the cytosol. L-glutamate 5-semialdehyde dehydratase (spontaneous), spontaneous (no gene).
- 1-Pyrroline-5-carboxylate + 2 H+ + Nicotinamide adenine dinucleotide phosphate - reduced → Nicotinamide adenine dinucleotide phosphate + L-Proline in the cytosol. Pyrroline-5-carboxylate reductase (EC 1.5.1.2), encoded by CLOINNGCF_019125695_03910 or CLOINNGCF_019125695_11185.
- 1-Pyrroline-5-carboxylate + 2 H+ + Nicotinamide adenine dinucleotide - reduced → Nicotinamide adenine dinucleotide + L-Proline in the cytosol. Pyrroline-5-carboxylate reductase(nadh) (EC 1.5.1.2, 1.5.99.8), encoded by CLOINNGCF_019125695_03910 or CLOINNGCF_019125695_11185.
- S-Adenosyl-L-methionine + H+ → S-Adenosylmethioninamine + CO2 in the cytosol. Adenosylmethionine decarboxylase (EC 4.1.1.50), no gene assigned.
- S-Adenosylmethioninamine + Putrescine → 5-Methylthioadenosine + H+ + Spermidine in the cytosol. Spermidine synthase (EC 2.5.1.16), no gene assigned.
- 5-Methylthioadenosine + H2O → 5-Methylthio-D-ribose + Adenine in the cytosol. Methylthioadenosine nucleosidase (EC 3.2.2.16, 3.2.2.9), encoded by CLOINNGCF_019125695_03485 or CLOINNGCF_019125695_05500.
- 5-Methylthio-D-ribose + ATP → 5-Methylthio-5-deoxy-D-ribose 1-phosphate + ADP + H+ in the cytosol. 5-methylthioribose kinase (EC 2.7.1.100), encoded by CLOINNGCF_019125695_12255.
- 5-Methylthio-5-deoxy-D-ribose 1-phosphate ⇌ 5-Methylthio-5-deoxy-D-ribulose 1-phosphate in the cytosol. 5-methylthioribose-1-phosphate isomerase (EC 5.3.1.23), encoded by CLOINNGCF_019125695_12250.
- H2O + L-Prolinylglycine → Glycine + L-Proline in the cytosol. Aminopeptidase (pro-gly), encoded by CLOINNGCF_019125695_07930.
- 2 ATP + L-Glutamine + H2O + Bicarbonate → 2 ADP + Carbamoyl phosphate + L-Glutamate + 2 H+ + Phosphate in the cytosol. Carbamoyl-phosphate synthase (glutamine-hydrolysing) (EC 6.3.5.5), encoded by CLOINNGCF_019125695_09575 or (CLOINNGCF_019125695_01000 and CLOINNGCF_019125695_01005).
- L 1 Pyrroline 3 hydroxy 5 carboxylate + 2 H+ + Nicotinamide adenine dinucleotide phosphate - reduced ⇌ Trans 4 Hydroxy L proline + Nicotinamide adenine dinucleotide phosphate in the cytosol. L hydroxyproline reductase  NADP (EC 1.5.1.12, 1.5.1.2), encoded by CLOINNGCF_019125695_11185.
- Trans 4 Hydroxy L proline + Nicotinamide adenine dinucleotide ⇌ L 1 Pyrroline 3 hydroxy 5 carboxylate + 2 H+ + Nicotinamide adenine dinucleotide - reduced in the cytosol. Trans-4-Hydroxy-L-proline:NAD+ 5-oxidoreductase Arginine and proline metabolism EC:1.5.1.2 (EC 1.5.1.12), encoded by CLOINNGCF_019125695_11185.

Genes: CLOINNGCF_019125695_15505, CLOINNGCF_019125695_09600, CLOINNGCF_019125695_09595, CLOINNGCF_019125695_02065, CLOINNGCF_019125695_09605, CLOINNGCF_019125695_09590, CLOINNGCF_019125695_07930, CLOINNGCF_019125695_09585, CLOINNGCF_019125695_09580, CLOINNGCF_019125695_09575, CLOINNGCF_019125695_01000, CLOINNGCF_019125695_01005, CLOINNGCF_019125695_03865, CLOINNGCF_019125695_03870, CLOINNGCF_019125695_11185, CLOINNGCF_019125695_03485, CLOINNGCF_019125695_05500, CLOINNGCF_019125695_12250, CLOINNGCF_019125695_12255, CLOINNGCF_019125695_09610, CLOINNGCF_019125695_03910